KBase model GCF_000027325.1: D-Arginine and D-ornithine metabolism
Organism: Mycoplasmoides genitalium G37
3 reactions.
The model file names no subsystems; reactions are grouped by the subsystem or pathway that their identifiers have in BiGG, VMH, KEGG or MetaCyc, so a group may be only a fragment of its pathway.

reaction | equation | compartment | EC | gene rule | PMID
rxn02930_c0: D-threo-2,4-diaminopentanoate:NAD+ oxidoreductase (deaminating) | NADH + NH3 + H+ + 2-Amino-4-oxopentanoate → H2O + NAD + 2,4-Diaminopentanoate | cytosol | 1.4.1.12 | - | -
rxn01780_c0: D-Ornithine 4,5-aminomutase | 2,4-Diaminopentanoate → D-Ornithine | cytosol | 5.4.3.5 | - | -
rxn00472_c0: ornithine racemase | D-Ornithine → Ornithine | cytosol | 5.1.1.10, 5.1.1.12, 5.1.1.9 | - | -